One subsystem of AGORA2 Sarcina nov ERR171266, a genome-scale metabolic model of Sarcina nov ERR171266, version 2.01: 4 reactions and 6 genes.

reaction | equation | compartment | EC | gene rule | PMID
Acetoacetyl Coenzyme A:Acetate Coa-Transferase | Acetoacetate + ATP + CoA → Acetoacetyl-CoA + AMP + Diphosphate | cytosol | 6.2.1.16 | ERR171266.contigs.RAST.CDS.2599 and unknown gene | -
2-Oxobutanoate formate lyase | 2-Oxobutanoate + CoA → Formate + Propanoyl-CoA | cytosol | 2.3.1.54 | ERR171266.contigs.RAST.CDS.2156 or ERR171266.contigs.RAST.CDS.3071 | -
Phosphate acetyltransferase | phosphate + Propanoyl-CoA → CoA + Propanoyl phosphate | cytosol | 2.3.1.8 | ERR171266.contigs.RAST.CDS.3441 | -
Propionate kinase | ADP + Propanoyl phosphate ⇌ ATP + Propionate | cytosol | 2.7.2.1 | ERR171266.contigs.RAST.CDS.399 or ERR171266.contigs.RAST.CDS.3442 | -

Genes: ERR171266.contigs.RAST.CDS.2599, ERR171266.contigs.RAST.CDS.2156, ERR171266.contigs.RAST.CDS.3071, ERR171266.contigs.RAST.CDS.399, ERR171266.contigs.RAST.CDS.3442, ERR171266.contigs.RAST.CDS.3441

Subsystem: Propanoate metabolism